Listeria_monocytogenes_Finland_1988 (opencobra/cobratoolbox), a genome-scale metabolic model of Listeria monocytogenes: subsystems with one or two reactions

1. 4-oxalocrotonate tautomerase
   2-Hydroxymuconate <=> 4-Oxalocrotonate  (cytosol)
   Genes: 393127.9.peg.2533
Subsystem: Benzoate degradation

1. aspartate 1-decarboxylase, EC 4.1.1.11, 4.1.1.15
   proton + L-aspartate(1-) => carbon dioxide + beta-alanine  (cytosol)
   Genes: 393127.9.peg.1917
Subsystem: beta-Alanine metabolism

1. biotin-[acetyl-CoA-carboxylase] ligase, irreversible
   Diphosphate + Biotinyl-5'-AMP => proton + ATP + Biotin  (cytosol)
   Genes: 393127.9.peg.1921
2. biotin-carboxyl-carrier-protein:carbon-dioxide ligase (ADP-forming)
   ATP + Holocarboxylase (biotin covalent bound to Lys residue of apoC) + Bicarbonate => proton + hydrogenphosphate + Carboxybiotin-carboxyl-carrier protein + ADP  (cytosol)
   Genes: 393127.9.peg.1362 and 393127.9.peg.1363 and 393127.9.peg.1921 and 393127.9.peg.1921
Subsystem: Biotin metabolism

1. Acylamide aminohydrolase
   Water + Benzamide => Ammonium + benzoate  (cytosol)
   Genes: 393127.9.peg.298
Subsystem: Aminobenzoate degradation

1. Cytochrome oxidase, proton pump (Menaquinol)
   4 proton [cytosol] + 0.5 O2 [cytosol] + Menaquinol 8 [cytosol] => Water [cytosol] + 4 proton [extracellular space] + Menaquinone 8 [cytosol]
2. inorganic diphosphatase, EC 3.6.1.1
   Water + Diphosphate => proton + 2 hydrogenphosphate  (cytosol)
   Genes: 393127.9.peg.1455
Subsystem: Oxidative phosphorylation

1. farnesyltranstransferase (trans,trans,cis-geranylgeranyl diphosphate-generating), EC 2.5.1.-
   Isopentenyl diphosphate + Farnesyl diphosphate => Diphosphate + trans,trans,cis-Geranylgeranyl diphosphate  (cytosol)
   Genes: 393127.9.peg.1321
Subsystem: N-glycan synthesis

1. Glucosyltransferase IV, reversible
   hydrogenphosphate + Sucrose <=> D-Fructose + D-Glucose 1-phosphate  (cytosol)
   Genes: 393127.9.peg.272
2. dTDP-4-dehydrorhamnose reductase, reversible
   proton + Nicotinamide adenine dinucleotide phosphate - reduced + dTDP-4-dehydro-6-deoxy-L-mannose(2-) <=> Nicotinamide adenine dinucleotide phosphate + dTDP-L-rhamnose  (cytosol)
   Genes: 393127.9.peg.1099
Subsystem: Lipopolysaccharide biosynthesis

1. glutamyl-tRNA reductase, EC 1.2.1.70
   proton + Nicotinamide adenine dinucleotide phosphate - reduced + L-Glutamyl-tRNA(Glu) => Nicotinamide adenine dinucleotide phosphate + L-Glutamate 1-semialdehyde + tRNA (Glu)  (cytosol)
   Genes: 393127.9.peg.1566
2. Glutamyl-tRNA synthetase, EC 6.1.1, 6.1.1.17, 6.1.1.24
   ATP + L-glutamate(1-) + tRNA (Glu) => AMP + Diphosphate + L-Glutamyl-tRNA(Glu)  (cytosol)
   Genes: 393127.9.peg.250
Subsystem: tRNA Charging

1. GTP cyclohydrolase I, EC 3.5.4.16
   Water + GTP => proton + 7,8-dihydroneopterin 3'-triphosphate(4-) + Formate  (cytosol)
   Genes: 393127.9.peg.1950
Subsystem: Tetrahydrobiopterin metabolism

1. carboxylic acid dissociation
   Water + carbon dioxide <=> proton + Bicarbonate  (cytosol)
Subsystem: Miscellaneous

1. isochorismatase, EC 3.3.2.1
   Water + Isochorismate => pyruvate + 2,3-Dihydro-2,3-dihydroxybenzoate  (cytosol)
   Genes: 393127.9.peg.633
Subsystem: Biosynthesis of siderophore group nonribosomal peptides

1. RE1944, EC 2.7.7.63, 6.3.1.20
   ATP + Lipoate <=> Diphosphate + lipoyl-AMP(1-)  (cytosol)
   Genes: 393127.9.peg.942 or 393127.9.peg.769
Subsystem: Lipoate metabolism

1. Acetyl-CoA:acetoacetyl-CoA transferase, alpha subunit (EC 2.8.3.8)
   Succinyl-CoA + Naphthyl-2-methyl-succinic acid <=> Succinate + Naphthyl-2-methyl-succinyl-CoA  (cytosol)
   Genes: 393127.9.peg.2196
Subsystem: Naphthalene degradation

1. sucrose hydrolyzing enzyme, EC 2.4.1.10, 2.4.1.4, 2.4.1.9
   Water + Sucrose => D-glucose + D-Fructose  (cytosol)
   Genes: 393127.9.peg.195
Subsystem: Plant polysaccharide degradation

1. Peptide-methionine thioredoxin-disulfide S-oxidoreductase
   Water + Oxidized thioredoxin + Peptide-L-methionine <=> Reduced thioredoxin + Peptide-L-methionine (R)-S-oxide  (cytosol)
   Genes: 393127.9.peg.1877
Subsystem: Others

1. Thioredoxin reductase (EC 1.8.1.9)
   proton + Nicotinamide adenine dinucleotide phosphate - reduced + Oxidized thioredoxin <=> Nicotinamide adenine dinucleotide phosphate + Reduced thioredoxin  (cytosol)
   Genes: 393127.9.peg.2441 or 393127.9.peg.1980 or 393127.9.peg.2354
Subsystem: Sulfur metabolism